AGORA2 Helicobacter pylori Hp P 74: Ubiquinone and other terpenoid-quinone biosynthesis
Organism: Helicobacter pylori Hp P 74
19 reactions and 8 genes.
Reactions are grouped by the subsystem they have in other AGORA2 strains.

- 2-Demethylmenaquinone 8 + S-Adenosyl-L-methionine ⇌ S-Adenosyl-L-homocysteine + H+ + Menaquinone 8 in the cytoplasm. S-adenosylmethione:2-demthylmenaquinone methyltransferase (menaquinone 8), encoded by 992091.3.87.peg.
- chorismate → 3-[(1-Carboxyvinyl)oxy]benzoate + H2O in the cytoplasm. Chorismate dehydratase, encoded by 992091.3.1398.peg.
- 3-[(1-Carboxyvinyl)oxy]benzoate + S-Adenosyl-L-methionine + H2O → 6-Amino-6-deoxyfutalosine + Bicarbonate + L-methionine in the cytoplasm. Aminodeoxyfutalosine synthase, encoded by 992091.3.1279.peg.
- 6-Amino-6-deoxyfutalosine + H2O → Futalosinate + Ammonium in the cytoplasm. Aminodeoxyfutalosine deaminase, encoded by 992091.3.311.peg.
- Futalosinate + H2O → Dehypoxanthine futalosinate + Hypoxanthine in the cytoplasm. Futalosine hydrolase, encoded by 992091.3.311.peg.
- S-Adenosyl-L-methionine + Dehypoxanthine futalosinate → Cyclic dehypoxanthine futalosine + 5-Deoxyadenosine + H+ + L-methionine in the cytoplasm. Dehypoxanthine futalosine:S-adenosyl-L-methionine oxidoreductase (cyclizing), encoded by 992091.3.1281.peg.
- Cyclic dehypoxanthine futalosine → 1,4-dihydroxy-6-naphthoate + D-Glyceraldehyde in the cytoplasm. 1,4-dihydroxy-6-naphthoate synthase (predicted reaction), encoded by 992091.3.758.peg.
- 1,4-dihydroxy-6-naphthoate + H+ + all-trans-Octaprenyl diphosphate → 2-Demethylmenaquinol 8 + CO2 + Diphosphate in the cytoplasm. 1,4-dihydroxy-6-naphthoate octaprenyltransferase (predicted reaction), encoded by 992091.3.544.peg or 992091.3.645.peg.
- 2-Demethylmenaquinol 8 + S-Adenosyl-L-methionine → S-Adenosyl-L-homocysteine + H+ + Menaquinol 8 in the cytoplasm. S-adenosylmethione:2-demthylmenaquinole methyltransferase (menaquinone 8) (EC 2.1.1.163), no gene assigned.
- 6-Amino-6-deoxyfutalosine + H2O → Adenine + Dehypoxanthine futalosinate + H+ in the cytoplasm. Aminodeoxyfutalosine nucleosidase, encoded by 992091.3.311.peg.
- chorismate → 4-hydroxybenzoate + Pyruvate in the cytoplasm. Chorismate pyruvate lyase (EC 4.1.3.40), no gene assigned.
- 4-hydroxybenzoate + all-trans-Octaprenyl diphosphate → 3-Octaprenyl-4-hydroxybenzoate + Diphosphate in the cytoplasm. Hydroxybenzoate octaprenyltransferase (EC 2.5.1.39), no gene assigned.
- 3-Octaprenyl-4-hydroxybenzoate + H+ → 2-Octaprenylphenol + CO2 in the cytoplasm. Octaprenyl-hydroxybenzoate decarboxylase (EC 4.1.1.-), no gene assigned.
- 2-Octaprenylphenol + 2 ATP + 3 H2O + NAD+ → 2-Octaprenyl-6-hydroxyphenol + 2 ADP + 3 H+ + NADH + 2 phosphate in the cytoplasm. 2-Octaprenylphenol hydroxylase (anaerobic), no gene assigned.
- 2-Octaprenyl-6-hydroxyphenol + S-Adenosyl-L-methionine → 2-Octaprenyl-6-methoxyphenol + S-Adenosyl-L-homocysteine + H+ in the cytoplasm. 2-octaprenyl-6-hydroxyphenol methylase (EC 2.1.1.222, 2.1.1.64), no gene assigned.
- 2-Octaprenyl-6-methoxyphenol + 2 ATP + 3 H2O + NAD+ → 2-Octaprenyl-6-methoxy-1,4-benzoquinol + 2 ADP + 3 H+ + NADH + 2 phosphate in the cytoplasm. 2-octaprenyl-6-methoxyphenol hydroxylase (anaerobic) (EC 1.14.13.-), no gene assigned.
- 2-Octaprenyl-6-methoxy-1,4-benzoquinol + S-Adenosyl-L-methionine → 2-Octaprenyl-3-methyl-6-methoxy- 1,4-benzoquinol + S-Adenosyl-L-homocysteine + H+ in the cytoplasm. 2-Octaprenyl-6-methoxy-benzoquinol methylase (EC 2.1.1.201), no gene assigned.
- 2-Octaprenyl-3-methyl-6-methoxy- 1,4-benzoquinol + 2 ATP + 3 H2O + NAD+ → 2-Octaprenyl-3-methyl-5-hydroxy-6-methoxy-1,4-benzoquinol + 2 ADP + 3 H+ + NADH + 2 phosphate in the cytoplasm. 2-Octaprenyl-3-methyl-6-methoxy-1,4-benzoquinol hydroxylase (anaerobic) (EC 1.14.13.-), no gene assigned.
- 2-Octaprenyl-3-methyl-5-hydroxy-6-methoxy-1,4-benzoquinol + S-Adenosyl-L-methionine → S-Adenosyl-L-homocysteine + H+ + Ubiquinol-8 in the cytoplasm. 3-Dimethylubiquinonol 3-methyltransferase (EC 2.1.1.64), no gene assigned.

Genes: 992091.3.311.peg, 992091.3.1279.peg, 992091.3.87.peg, 992091.3.1398.peg, 992091.3.544.peg, 992091.3.645.peg, 992091.3.758.peg, 992091.3.1281.peg